One subsystem of Path2Models BMID000000142500, a genome-scale metabolic model of Streptococcus pyogenes A20: 7 reactions and 10 genes.
The model assigns no subsystems; reactions are grouped by the KEGG pathway of their KEGG reaction, so a group may be only a fragment of its pathway. Arrows are two-way because the pipeline did not curate directions.

reaction | equation | compartment | EC | gene rule | PMID
Acetyl-CoA:acetyl-CoA C-acetyltransferase | CoA + acetoacetyl-CoA(4-) ⇌ 2 acetyl-CoA(4-) | intracellular | 2.3.1.16, 2.3.1.9 | A20_0168 or A20_0477 or A20_1387 | -
acetyl-CoA:oxaloacetate C-acetyltransferase (thioester-hydrolysing) | H2O + acetyl-CoA(4-) + oxaloacetate ⇌ H(+) + CoA + citrate | intracellular | 2.3.3.1, 2.3.3.3, 4.1.3.7 | A20_0942 or A20_0943 or A20_0944 | -
L-Glutamate:ammonia ligase (ADP-forming) | H(+) + L-glutamine zwitterion + ADP + phosphate ⇌ NH4(+) + ATP + L-glutamate | intracellular | 6.3.1.2 | A20_1642c | -
ATP:(R)-glycerate 3-phosphotransferase | H(+) + 3-phospho-D-glycerate + ADP ⇌ D-glycerate + ATP | intracellular | 2.7.1.31 | A20_1671c | -
4-hydroxy-2-oxoglutarate glyoxylate-lyase (pyruvate-forming) | pyruvate + glyoxylate ⇌ 4-hydroxy-2-oxoglutarate(2-) | intracellular | 4.1.1.3, 4.1.2.14, 4.1.3.16 | A20_0569 | -
5,10-Methylenetetrahydrofolate:glycine hydroxymethyltransferase | (6R)-5,10-methylenetetrahydrofolate + H2O + glycine ⇌ L-serine + (6S)-5,6,7,8-tetrahydrofolate | intracellular | 2.1.2.1 | A20_0905 | -
L-Serine:glyoxylate aminotransferase | L-serine + glyoxylate ⇌ glycine + 3-hydroxypyruvate | intracellular | 2.6.1.45 | A20_0905 | -

Genes: A20_0168, A20_0477, A20_1387, A20_1642c, A20_1671c, A20_0905, A20_0569, A20_0942, A20_0943, A20_0944

Subsystem: Glyoxylate and dicarboxylate metabolism